AAA023J06_SEED_model (celawson87/reverseEcology): Alanine, aspartate and glutamate metabolism
Organism: an organism or community that the file does not name
7 reactions and 6 genes.
The model file names no subsystems; reactions are grouped by the subsystem or pathway that their identifiers have in BiGG, VMH, KEGG or MetaCyc, so a group may be only a fragment of its pathway.

- ATP + L-Aspartate + Citrulline ⇌ AMP + L-Argininosuccinate + PPi in the cytosol_0. L-Citrulline:L-aspartate ligase (AMP-forming) (EC 6.3.4.5), encoded by kb|g.261661.CDS.368.
- L-Argininosuccinate ⇌ Fumarate + L-Arginine in the cytosol_0. N-(L-Argininosuccinate) arginie-lyase (EC 4.3.2.1), encoded by kb|g.261661.CDS.299.
- H2O + NAD + L-Alanine ⇌ H+ + Pyruvate + NH3 + NADH in the cytosol_0. L-Alanine:NAD+ oxidoreductase (deaminating) (EC 1.4.1.1), encoded by kb|g.261661.CDS.295.
- ATP + NH3 + L-Glutamate → H+ + Phosphate + L-Glutamine + ADP in the cytosol_0. L-Glutamate:ammonia ligase (ADP-forming) (EC 6.3.1.2), encoded by kb|g.261661.CDS.431.
- NADP + H2O + L-Glutamate ⇌ H+ + NH3 + 2-Oxoglutarate + NADPH in the cytosol_0. L-Glutamate:NADP+ oxidoreductase (deaminating) (EC 1.4.1.4), encoded by kb|g.261661.CDS.406.
- GABA + 2-Oxoglutarate ⇌ 4-Oxobutanoate + L-Glutamate in the cytosol_0. 4-Aminobutanoate:2-oxoglutarate aminotransferase (EC 2.6.1.19), encoded by kb|g.261661.CDS.454.
- H2O + NAD + L-Glutamate ⇌ H+ + NH3 + NADH + 2-Oxoglutarate in the cytosol_0. L-Glutamate:NAD+ oxidoreductase (deaminating) (EC 1.4.1.4), encoded by kb|g.261661.CDS.406.

Genes: kb|g.261661.CDS.299, kb|g.261661.CDS.431, kb|g.261661.CDS.368, kb|g.261661.CDS.406, kb|g.261661.CDS.295, kb|g.261661.CDS.454